SRR9222281.asm1 (Gibbons-Lab/2021_microbiome_course_data): Glyoxylate Metabolism
Organism: an organism or community that the file does not name
6 reactions and 12 genes.
The model file names no subsystems; reactions are grouped by the subsystem or pathway that their identifiers have in BiGG, VMH, KEGG or MetaCyc, so a group may be only a fragment of its pathway.

1. 4HGLSD, EC 1.2.1.88
   L 4 Hydroxyglutamate semialdehyde + H2O + Nicotinamide adenine dinucleotide ⇌ L erythro 4 Hydroxyglutamate + 2 H+ + Nicotinamide adenine dinucleotide - reduced  (cytosol)
   Genes: k141_2152_62

2. Dehydroglycine Hydratase
   Dehydroglycine + H2O + H+ → Glyoxylate + Ammonium  (cytosol)
   Genes: none (spontaneous)

3. Glyoxalate carboligase, EC 4.1.1.47
   2 Glyoxylate + H+ → 2-Hydroxy-3-oxopropanoate + CO2  (cytosol)
   Genes: k141_2025_115 or k141_2426_5

4. Glycolate dehydrogenase (NAD), EC 1.1.1.26, 1.1.1.29, 1.1.1.79
   Glyoxylate + H+ + Nicotinamide adenine dinucleotide - reduced → Glycolate + Nicotinamide adenine dinucleotide  (cytosol)
   Genes: k141_2152_52 or k141_481_112 or k141_492_8 or (k141_744_34 and k141_744_35) or (k141_744_33 and k141_744_34 and k141_744_35)

5. Glycolate dehydrogenase (NADP), EC 1.1.1.79
   Glyoxylate + H+ + Nicotinamide adenine dinucleotide phosphate - reduced → Glycolate + Nicotinamide adenine dinucleotide phosphate  (cytosol)
   Genes: k141_2152_52 or k141_492_8

6. Glycerate kinase, EC 2.7.1.31
   ATP + (R)-Glycerate → 3-Phospho-D-glycerate + ADP + H+  (cytosol)
   Genes: k141_2177_2 or k141_40_3 or k141_481_111